5-hydroxybenzimidazolyl adenosylcobamide biosynthesis from adenosylcobinamide-GDP in an organism or community that the file does not name
Subsystem of ecoli (jotech/gapseq), a genome-scale metabolic model of an organism or community that the file does not name. It holds 6 reactions and 3 genes.

1. Nicotinate-nucleotide:dimethylbenzimidazole phospho-D-ribosyltransferase (rxn02897_c0), EC 2.4.2.21
   Nicotinate ribonucleotide + Dimethylbenzimidazole ⇌ H+ + Niacin + alpha-Ribazole 5'-phosphate  (cytosol)
   Genes: NP_416495.1

2. alpha-ribazole 5-phosphate phosphatase (rxn03150_c0), EC 3.1.3.73
   H2O + alpha-Ribazole 5'-phosphate → Phosphate + alpha-Ribazole  (cytosol)
   Genes: NP_415171.1

3. Adenosylcobalamin 5'-phosphate synthase (rxn03538_c0), EC 2.7.8.26
   alpha-Ribazole + Adenosylcobinamide-GDP ⇌ H+ + GMP + Calomide  (cytosol)
   Genes: NP_416496.1

4. Nicotinate-nucleotide 5-hydroxybenzimidazole phosphoribosyltransferase (rxn10582_c0), EC 2.4.2.21
   Nicotinate ribonucleotide + 5-hydroxybenzimidazole → H+ + Niacin + N1-(5-Phospho-alpha-D-ribosyl)-5-hydroxybenzimidazole  (cytosol)
   Genes: NP_416495.1

5. adenosylcobinamide-GDP ribazoletransferase (rxn46006_c0), EC 2.7.8.26
   Adenosylcobinamide-GDP + N1-(5-Phospho-alpha-D-ribosyl)-5-hydroxybenzimidazole → H+ + GMP + Coalpha-[alpha-(5-hydroxybenzimidazolyl)]-Cobeta-adenosylcobamide 5'-phosphate  (cytosol)
   Genes: NP_416496.1

6. adenosylcobalamin/?-ribazole phosphatase (rxn48494_c0), EC 3.1.3.73
   H2O + Coalpha-[alpha-(5-hydroxybenzimidazolyl)]-Cobeta-adenosylcobamide 5'-phosphate → Phosphate + Coalpha-[alpha-(5-hydroxybenzimidazolyl)]-Cobeta-adenosylcobamide  (cytosol)
   Genes: NP_415171.1